Cardiolipin Biosynthesis CL(18:1(9Z)/22:6(4Z,7Z,10Z,13Z,16Z,19Z)/20:2(11Z,14Z)/20:3(11Z,14Z,17Z)) (PW299492)

Organism: Mus musculus
Category: Metabolic
Propagated by homology from PW218033

Summary:
Cardiolipin (CL) is an important component of the inner mitochondrial membrane where it constitutes about 20% of the total lipid composition. It is essential for the optimal function of numerous enzymes that are involved in mitochondrial energy metabolism (Wikipedia). Cardiolipin biosynthesis occurs mainly in the mitochondria, but there also exists an alternative synthesis route for CDP-diacylglycerol that takes place in the endoplasmic reticulum. This second route may supplement this pathway. All membrane-localized enzymes are coloured dark green in the image. First, dihydroxyacetone phosphate (or glycerone phosphate) from glycolysis is used by the cytosolic enzyme glycerol-3-phosphate dehydrogenase [NAD(+)] to synthesize sn-glycerol 3-phosphate. Second, the mitochondrial outer membrane enzyme glycerol-3-phosphate acyltransferase esterifies an acyl-group to the sn-1 position of sn-glycerol 3-phosphate to form 1-acyl-sn-glycerol 3-phosphate (lysophosphatidic acid or LPA). Third, the enzyme 1-acyl-sn-glycerol-3-phosphate acyltransferase converts LPA into phosphatidic acid (PA or 1,2-diacyl-sn-glycerol 3-phosphate) by esterifying an acyl-group to the sn-2 position of the glycerol backbone. PA is then transferred to the inner mitochondrial membrane to continue cardiolipin synthesis. Fourth, magnesium-dependent phosphatidate cytidylyltransferase catalyzes the conversion of PA into CDP-diacylglycerol. Fifth, CDP-diacylglycerol--glycerol-3-phosphate 3-phosphatidyltransferase synthesizes phosphatidylglycerophosphate (PGP). Sixth, phosphatidylglycerophosphatase and protein-tyrosine phosphatase dephosphorylates PGP to form phosphatidylglycerol (PG). Last, cardiolipin synthase catalyzes the synthesis of cardiolipin by transferring a phosphatidyl group from a second CDP-diacylglycerol to PG. It requires a divalent metal cation cofactor.

Proteins:
Glycerol-3-phosphate dehydrogenase [NAD(+)], cytoplasmic (Gpd1, P13707); Glycerol-3-phosphate dehydrogenase [NAD(+)], cytoplasmic (Gpd1, Q5DTS5); 1-Acyl-sn-glycerol-3-phosphate acyltransferase epsilon (Agpat5, Q9D1E8); 1-acyl-sn-glycerol-3-phosphate acyltransferase epsilon (Agpat5, Q8CGN6); Phosphatidate cytidylyltransferase 2 (Cds2, Q99L43); Phosphatidate cytidylyltransferase 2 (Cds2, Q6NSU1); CDP-diacylglycerol--glycerol-3-phosphate 3-phosphatidyltransferase, mitochondrial (Pgs1, Q8BHF7); CDP-diacylglycerol--glycerol-3-phosphate 3-phosphatidyltransferase, mitochondrial (Pgs1, Q8R4R7); Phosphatidylglycerophosphatase and protein-tyrosine phosphatase 1 (Ptpmt1, Q66GT5); Phosphatidylglycerophosphatase and protein-tyrosine phosphatase 1 (Ptpmt1, Q9D622); Glycerol-3-phosphate acyltransferase; Cardiolipin synthase

Genes in the diagram:
Gpam, Crls1

Metabolites:
CDP-DG(18:1(9Z)/22:6(4Z,7Z,10Z,13Z,16Z,19Z)); Coenzyme A; Cytidine monophosphate; Cytidine triphosphate; Dihydroxyacetone phosphate; Docosahexaenoyl-CoA; Glycerol 3-phosphate; Hydrogen Ion; LysoPA(18:1(9Z)/0:0); NAD; NADH; Oleoyl-CoA; PA(18:1(9Z)/22:6(4Z,7Z,10Z,13Z,16Z,19Z)); PG(16:0/16:0); PGP(18:1(9Z)/22:6(4Z,7Z,10Z,13Z,16Z,19Z)); Phosphate; Pyrophosphate; Water

Reactions among these elements:
1. Dihydroxyacetone phosphate + NADH => Glycerol 3-phosphate + NAD; catalyst: Glycerol-3-phosphate dehydrogenase [NAD(+)], cytoplasmic (Gpd1)
2. Oleoyl-CoA + Glycerol 3-phosphate => Coenzyme A + LysoPA(18:1(9Z)/0:0); catalyst: Glycerol-3-phosphate acyltransferase (Gpam), glycerol-3-phosphate acyltransferase
3. LysoPA(18:1(9Z)/0:0) + Docosahexaenoyl-CoA => PA(18:1(9Z)/22:6(4Z,7Z,10Z,13Z,16Z,19Z)) + Coenzyme A; catalyst: 1-Acyl-sn-glycerol-3-phosphate acyltransferase epsilon (Agpat5)
4. Cytidine triphosphate + PA(18:1(9Z)/22:6(4Z,7Z,10Z,13Z,16Z,19Z)) => Pyrophosphate + CDP-DG(18:1(9Z)/22:6(4Z,7Z,10Z,13Z,16Z,19Z)); catalyst: Phosphatidate cytidylyltransferase 2 (Cds2)
5. CDP-DG(18:1(9Z)/22:6(4Z,7Z,10Z,13Z,16Z,19Z)) + Glycerol 3-phosphate => PGP(18:1(9Z)/22:6(4Z,7Z,10Z,13Z,16Z,19Z)) + Cytidine monophosphate; catalyst: CDP-diacylglycerol--glycerol-3-phosphate 3-phosphatidyltransferase, mitochondrial (Pgs1)